bsubtilis (hollowjellyfish0405/GEM-Analysis-gapseq-AlphaGEM-Zebrafish): adenine and adenosine salvage I
Organism: an organism or community that the file does not name
15 reactions and 7 genes.

1. Adenosine:phosphate alpha-D-ribosyltransferase (rxn01138_c0), EC 2.4.2.1
   Phosphate + Adenosine ⇌ Adenine + Ribose 1-phosphate  (cytosol)
   Genes: sp_O31726_O31726 or sp_O34925_O34925 or sp_P46354_P46354

2. AMP:diphosphate phospho-D-ribosyltransferase (rxn00139_c0), EC 2.4.2.7
   PRPP + Adenine → PPi + H+ + AMP  (cytosol)
   Genes: sp_O34443_O34443 or sp_P37472_P37472

3. Deoxyadenosine:orthophosphate ribosyltransferase (rxn01859_c0), EC 2.4.2.1
   Phosphate + Deoxyadenosine ⇌ Adenine + deoxyribose-1-phosphate  (cytosol)
   Genes: sp_O31726_O31726 or sp_O34925_O34925 or sp_P46354_P46354

4. Deoxyguanosine:orthophosphate ribosyltransferase (rxn01446_c0), EC 2.4.2.2, 2.4.2.4
   Phosphate + Deoxyguanosine ⇌ Guanine + deoxyribose-1-phosphate  (cytosol)
   Genes: sp_O31726_O31726 or sp_O34925_O34925 or sp_P39142_P39142 or sp_P46354_P46354

5. GMP:diphosphate 5-phospho-alpha-D-ribosyltransferase (rxn00915_c0), EC 2.4.2.22
   PRPP + Guanine → PPi + H+ + GMP  (cytosol)
   Genes: sp_O34443_O34443 or sp_P37472_P37472 or sp_P42085_P42085

6. guanosine:phosphate alpha-D-ribosyltransferase (rxn01548_c0), EC 2.4.2.1
   Phosphate + Guanosine ⇌ Ribose 1-phosphate + Guanine  (cytosol)
   Genes: sp_O31726_O31726 or sp_O34925_O34925 or sp_P46354_P46354

7. inosine:phosphate alpha-D-ribosyltransferase (rxn01358_c0), EC 2.4.2.1
   Phosphate + Inosine ⇌ Ribose 1-phosphate + HYXN  (cytosol)
   Genes: sp_O31726_O31726 or sp_O34925_O34925 or sp_P46354_P46354

8. Deoxyinosine:orthophosphate ribosyltransferase (rxn01985_c0), EC 2.4.2.2, 2.4.2.4
   Phosphate + Deoxyinosine ⇌ HYXN + deoxyribose-1-phosphate  (cytosol)
   Genes: sp_O31726_O31726 or sp_O34925_O34925 or sp_P39142_P39142 or sp_P46354_P46354

9. deoxyuridine:orthophosphate 2-deoxy-D-ribosyltransferase (rxn01799_c0), EC 2.4.2.2, 2.4.2.4
   Phosphate + Deoxyuridine ⇌ Uracil + deoxyribose-1-phosphate  (cytosol)
   Genes: sp_O31726_O31726 or sp_O34925_O34925 or sp_P39142_P39142 or sp_P46354_P46354

10. purine-nucleoside:phosphate ribosyltransferase (rxn01684_c0), EC 2.4.2.1
   Phosphate + Nebularine ⇌ Ribose 1-phosphate + Purine  (cytosol)
   Genes: sp_O31726_O31726 or sp_O34925_O34925 or sp_P46354_P46354

11. N-Ribosylnicotinamide:orthophosphate ribosyltransferase (rxn01646_c0), EC 2.4.2.1
   Phosphate + N-Ribosylnicotinamide → H+ + Nicotinamide + Ribose 1-phosphate  (cytosol)
   Genes: sp_O31726_O31726 or sp_O34925_O34925 or sp_P46354_P46354

12. Nicotinate D-ribonucleoside:orthophosphate ribosyltransferase (rxn01647_c0), EC 2.4.2.1
   Phosphate + Nicotinate D-ribonucleoside → H+ + Ribose 1-phosphate + Niacin  (cytosol)
   Genes: sp_O31726_O31726 or sp_O34925_O34925 or sp_P46354_P46354

13. Xanthosine:orthophosphate ribosyltransferase (rxn01649_c0), EC 2.4.2.1
   Phosphate + Xanthosine → Ribose 1-phosphate + XAN  (cytosol)
   Genes: sp_O31726_O31726 or sp_O34925_O34925 or sp_P46354_P46354

14. 1-(5'-Phosphoribosyl)-5-amino-4-imidazolecarboxamide:pyrophosphate phosphoribosyltransferase (rxn03039_c0), EC 2.4.2.7
   PRPP + 5-Amino-4-imidazolecarboxyamide → PPi + H+ + AICAR  (cytosol)
   Genes: sp_O34443_O34443

15. adenine phosphoribosyltransferase (rxn12778_c0), EC 2.4.2.7
   PPi + H+ + AICAR ⇌ PRPP + C04051  (cytosol)
   Genes: sp_O34443_O34443